KBase model GCF_001553195.1: Fatty Acid Degradation
Organism: Mycoplasmopsis canis PG 14
3 reactions.
The model file names no subsystems; reactions are grouped by the subsystem or pathway that their identifiers have in BiGG, VMH, KEGG or MetaCyc, so a group may be only a fragment of its pathway.

- 6 NADH + 7 Acetyl-CoA + 5 H2O2 + 7 H+ => 6 H2O + 6 NAD + 5 O2 + 6 CoA + Tetradecenoyl-CoA in the cytosol. Fatty acid oxidation (double bond on odd num. carbon), peroxisomal, no gene assigned.
- 2 Acetyl-CoA => CoA + Acetoacetyl-CoA in the cytosol. Acetyl-CoA:acetyl-CoA C-acetyltransferase (EC 2.3.1.9), no gene assigned.
- 8 NADH + 9 Acetyl-CoA + 7 H2O2 + 9 H+ => 8 H2O + 8 NAD + 7 O2 + 8 CoA + Octadecenoyl-CoA in the cytosol. Fatty acid oxidation (double bond on odd num. carbon), peroxisomal, no gene assigned.